tunicamycin biosynthesis in an organism or community that the file does not name
Subsystem of P_copri_DSM18205 (cumbof/muODE), a genome-scale metabolic model of an organism or community that the file does not name. It holds 15 reactions and 1 gene.

reaction | equation | compartment | EC | gene rule | PMID
NAD+ phosphohydrolase | H2O + NAD -> 2 H+ + AMP + Nicotinamide ribonucleotide | cytosol | 3.6.1.23, 3.6.1.9 | NZ_GG662013_1_51 | -
FAD nucleotidohydrolase | H2O + FAD -> 2 H+ + AMP + FMN | cytosol | 3.6.1.23, 3.6.1.9 | NZ_GG662013_1_51 | -
UDP-glucose glucophosphohydrolase | H2O + UDP-glucose -> 2 H+ + UMP + Glucose-1-phosphate | cytosol | 3.6.1.23, 3.6.1.9 | NZ_GG662013_1_51 | -
GTP diphosphohydrolase (diphosphate-forming) | H2O + GTP -> PPi + 2 H+ + GMP | cytosol | 3.6.1.23, 3.6.1.9 | NZ_GG662013_1_51 | -
3'-phosphoadenylyl-sulfate sulfohydrolase | H2O + 3-phosphoadenylylsulfate -> 2 H+ + Adenosine 3-5-bisphosphate + Sulfate | cytosol | 3.6.1.23, 3.6.1.9 | NZ_GG662013_1_51 | -
Uridine triphosphate pyrophosphohydrolase | H2O + UTP -> PPi + 2 H+ + UMP | cytosol | 3.6.1.23, 3.6.1.9 | NZ_GG662013_1_51 | -
Inosine 5'-triphosphate pyrophosphohydrolase | H2O + ITP -> PPi + 2 H+ + IMP | cytosol | 3.6.1.23, 3.6.1.9 | NZ_GG662013_1_51 | -
2'-Deoxyguanosine 5'-triphosphate diphosphohydrolase | H2O + dGTP -> PPi + 2 H+ + dGMP | cytosol | 3.6.1.23, 3.6.1.9 | NZ_GG662013_1_51 | -
dUTP nucleotidohydrolase | H2O + dUTP -> PPi + 2 H+ + dUMP | cytosol | 3.6.1.23, 3.6.1.9 | NZ_GG662013_1_51 | -
XTP pyrophosphohydrolase | H2O + XTP -> PPi + 2 H+ + XMP | cytosol | 3.6.1.23, 3.6.1.9 | NZ_GG662013_1_51 | -
Deamino-NAD+ nucleotidohydrolase | H2O + Deamido-NAD -> 2 H+ + AMP + Nicotinate ribonucleotide | cytosol | 3.6.1.23, 3.6.1.9 | NZ_GG662013_1_51 | -
Dephospho-CoA nucleotidohydrolase | H2O + Dephospho-CoA -> 2 H+ + AMP + Phosphopantetheine | cytosol | 3.6.1.23, 3.6.1.9 | NZ_GG662013_1_51 | -
2'-Deoxyinosine-5'-triphosphate pyrophosphohydrolase | H2O + dITP -> PPi + 2 H+ + dIMP | cytosol | 3.6.1.23, 3.6.1.9 | NZ_GG662013_1_51 | -
Dinucleotide nucleotidohydrolase | H2O + Dinucleotide -> 2 Mononucleotide | cytosol | 3.6.1.23, 3.6.1.9 | NZ_GG662013_1_51 | -
inosine triphosphate pyrophosphatase | H2O + 6-Thioinosine-5'-triphosphate -> PPi + H+ + 6-Thioinosine 5'-monophosphate | cytosol | 3.6.1.23, 3.6.1.9 | NZ_GG662013_1_51 | -